Transport, Inner Membrane in Sulfurospirillum multivorans DSM 12446
Subsystem of KBase model GCF_000568815.1, a genome-scale metabolic model of Sulfurospirillum multivorans DSM 12446. It holds 17 reactions and 26 genes.
The model file names no subsystems; reactions are grouped by the subsystem or pathway that their identifiers have in BiGG, VMH, KEGG or MetaCyc, so a group may be only a fragment of its pathway.

1. Cob(1)alamin transport via ABC system (rxn10147_c0), EC 3.6.3.33
   H2O [cytosol] + ATP [cytosol] + Cbl [extracellular space] → ADP [cytosol] + Phosphate [cytosol] + H+ [cytosol] + Cbl [cytosol]
   Genes: SMUL_RS07715 and SMUL_RS14340 and SMUL_RS07710

2. Succintate transport via proton symport (3 H) (rxn10157_c0)
   Succinate [extracellular space] + 3 H+ [extracellular space] ⇌ Succinate [cytosol] + 3 H+ [cytosol]
   Genes: SMUL_RS14025 and SMUL_RS08345

3. nonpolar-amino-acid-transporting ATPase (rxn05161_c0), EC 3.6.3.22
   H2O [cytosol] + ATP [cytosol] + L-Leucine [extracellular space] → ADP [cytosol] + Phosphate [cytosol] + H+ [cytosol] + L-Leucine [cytosol]
   Genes: (SMUL_RS03215 and SMUL_RS02345) or (SMUL_RS02325 and SMUL_RS10625 and SMUL_RS03195) or (SMUL_RS03205 and SMUL_RS02335) or (SMUL_RS02340 and SMUL_RS03210) or (SMUL_RS03200 and SMUL_RS02330)

4. arginine/ornithine antiporter (rxn10131_c0)
   L-Arginine [extracellular space] + Ornithine [cytosol] ⇌ L-Arginine [cytosol] + Ornithine [extracellular space]
   Genes: SMUL_RS13200 and SMUL_RS02015

5. nonpolar-amino-acid-transporting ATPase (rxn05219_c0), EC 3.6.3.22
   H2O [cytosol] + ATP [cytosol] + L-Methionine [extracellular space] → ADP [cytosol] + Phosphate [cytosol] + L-Methionine [cytosol] + H+ [cytosol]
   Genes: SMUL_RS02460 and SMUL_RS02465

6. spermidine transport via ABC system (rxn05175_c0), EC 3.6.3.31
   H2O [cytosol] + ATP [cytosol] + Spermidine [extracellular space] → ADP [cytosol] + Phosphate [cytosol] + H+ [cytosol] + Spermidine [cytosol]
   Genes: SMUL_RS15355

7. D-methionine transport via ABC system (rxn05183_c0), EC 7.4.2.j
   H2O [cytosol] + ATP [cytosol] + D-Methionine [extracellular space] → ADP [cytosol] + Phosphate [cytosol] + H+ [cytosol] + D-Methionine [cytosol]
   Genes: SMUL_RS02460 and SMUL_RS02465

8. L-asparate transport via proton symport (3 H) (rxn10155_c0)
   L-Aspartate [extracellular space] + 3 H+ [extracellular space] ⇌ L-Aspartate [cytosol] + 3 H+ [cytosol]
   Genes: SMUL_RS14025 and SMUL_RS08345

9. putrescine transport via ABC system (rxn05163_c0), EC 3.6.3.31
   H2O [cytosol] + ATP [cytosol] + Putrescine [extracellular space] → ADP [cytosol] + Phosphate [cytosol] + H+ [cytosol] + Putrescine [cytosol]
   Genes: SMUL_RS15355

10. ATP phosphohydrolase (polar-amino-acid-importing) (rxn05152_c0), EC 3.6.3.21
   H2O [cytosol] + ATP [cytosol] + L-Aspartate [extracellular space] → ADP [cytosol] + Phosphate [cytosol] + L-Aspartate [cytosol] + H+ [cytosol]
   Genes: SMUL_RS08010 and SMUL_RS08020 and SMUL_RS08015

11. ATP phosphohydrolase (polar-amino-acid-importing) (rxn05146_c0), EC 3.6.3.21
   H2O [cytosol] + ATP [cytosol] + L-Glutamate [extracellular space] → ADP [cytosol] + Phosphate [cytosol] + L-Glutamate [cytosol] + H+ [cytosol]
   Genes: SMUL_RS08010 and SMUL_RS08020 and SMUL_RS08015

12. Glycine betaine transport via ABC system (rxn05181_c0), EC 3.A.1.12.-
   H2O [cytosol] + ATP [cytosol] + BET [extracellular space] → ADP [cytosol] + Phosphate [cytosol] + H+ [cytosol] + BET [cytosol]
   Genes: SMUL_RS00050 or SMUL_RS00060

13. nonpolar-amino-acid-transporting ATPase (rxn05165_c0), EC 3.6.3.22
   H2O [cytosol] + ATP [cytosol] + L-Proline [extracellular space] → ADP [cytosol] + Phosphate [cytosol] + H+ [cytosol] + L-Proline [cytosol]
   Genes: SMUL_RS00050 or SMUL_RS00060

14. nonpolar-amino-acid-transporting ATPase (rxn05179_c0), EC 3.6.3.22
   H2O [cytosol] + ATP [cytosol] + L-Isoleucine [extracellular space] → ADP [cytosol] + Phosphate [cytosol] + H+ [cytosol] + L-Isoleucine [cytosol]
   Genes: (SMUL_RS03215 and SMUL_RS02345) or (SMUL_RS02325 and SMUL_RS10625 and SMUL_RS03195) or (SMUL_RS03205 and SMUL_RS02335) or (SMUL_RS02340 and SMUL_RS03210) or (SMUL_RS03200 and SMUL_RS02330)

15. nonpolar-amino-acid-transporting ATPase (rxn05168_c0), EC 3.6.3.22
   H2O [cytosol] + ATP [cytosol] + L-Valine [extracellular space] → ADP [cytosol] + Phosphate [cytosol] + H+ [cytosol] + L-Valine [cytosol]
   Genes: (SMUL_RS03215 and SMUL_RS02345) or (SMUL_RS02325 and SMUL_RS10625 and SMUL_RS03195) or (SMUL_RS03205 and SMUL_RS02335) or (SMUL_RS02340 and SMUL_RS03210) or (SMUL_RS03200 and SMUL_RS02330)

16. D-glucose transport via PEP:Pyr PTS (rxn05226_c0)
   D-Glucose [extracellular space] + Phosphoenolpyruvate [cytosol] → Pyruvate [cytosol] + D-glucose-6-phosphate [cytosol]

17. manganese transport in via proton symport (rxn05618_c0), EC 2.A.55.-.-
   Mn2+ [extracellular space] + H+ [extracellular space] → Mn2+ [cytosol] + H+ [cytosol]